One carbon pool by folate in an organism or community that the file does not name
Subsystem of SRR9205890.asm1 (Gibbons-Lab/2021_microbiome_course_data), a genome-scale metabolic model of an organism or community that the file does not name. It holds 3 reactions and 4 genes.
The model file names no subsystems; reactions are grouped by the subsystem or pathway that their identifiers have in BiGG, VMH, KEGG or MetaCyc, so a group may be only a fragment of its pathway.

- 7,8-Dihydrofolate + H+ + NADH → NAD+ + 5,6,7,8-Tetrahydrofolate in the cytosol. Dihydrofolate reductase (NAD+) (EC 1.5.1.3), encoded by k141_28_268. KEGG R00936; MetaNetX MNXR97402.
- S Aminomethyldihydrolipoylprotein CH6NS2X + 5,6,7,8-Tetrahydrofolate → Dihydrolipolprotein H2S2X + 5,10-Methylenetetrahydrofolate + Ammonium in the cytosol. Glycine cleavage complex (EC 2.1.2.10), encoded by k141_25_163 or (k141_25_163 and k141_5_29). KEGG R04125; MetaNetX MNXR100068.
- N1-(5-Phospho-D-ribosyl)glycinamide + H2O + 5,10-Methenyltetrahydrofolate → N2-Formyl-N1-(5-phospho-D-ribosyl)glycinamide + 2 H+ + 5,6,7,8-Tetrahydrofolate in the cytosol. FGFT_1, encoded by k141_35_320.